Fatty acid degradation - Stenotrophomonas sp. MYb57
KEGG pathway stem00071
Organism: Stenotrophomonas sp. MYb57 (Prokaryotes > Bacteria > other Gammaproteobacteria > Stenotrophomonas)
The steps and any description are KEGG's general ones. This genome's genes are matched to them by orthology.
Class: Metabolism > Lipid metabolism

beta-Oxidation (module M00087, complete in this genome):
1) Palmitoyl-CoA => trans-Hexadec-2-enoyl-CoA. Palmitoyl-CoA + FAD <=> trans-Hexadec-2-enoyl-CoA + FADH2 (R01279, EC 1.3.99.-). Catalysed by acyl-CoA dehydrogenase: fadE (CLM74_16250).
2) trans-Hexadec-2-enoyl-CoA <=> (S)-3-Hydroxyhexadecanoyl-CoA. (S)-3-Hydroxyhexadecanoyl-CoA <=> trans-Hexadec-2-enoyl-CoA + H2O (R04738, EC 4.2.1.17). Catalysed by 3-hydroxyacyl-CoA dehydrogenase / enoyl-CoA hydratase / 3-hydroxybutyryl-CoA epimerase: CLM74_15825.
3) (S)-3-Hydroxyhexadecanoyl-CoA <=> 3-Oxopalmitoyl-CoA. (S)-3-Hydroxyhexadecanoyl-CoA + NAD+ <=> 3-Oxopalmitoyl-CoA + NADH + H+ (R04737, EC 1.1.1.35). Catalysed by 3-hydroxyacyl-CoA dehydrogenase / enoyl-CoA hydratase / 3-hydroxybutyryl-CoA epimerase: CLM74_15825; 3-hydroxyacyl-CoA dehydrogenase: CLM74_09320.
4) 3-Oxopalmitoyl-CoA <=> Tetradecanoyl-CoA + Acetyl-CoA. Tetradecanoyl-CoA + Acetyl-CoA <=> CoA + 3-Oxopalmitoyl-CoA (R03991, EC 2.3.1.16). Catalysed by acetyl-CoA acyltransferase: CLM74_09315.
5) Tetradecanoyl-CoA => trans-Tetradec-2-enoyl-CoA. Tetradecanoyl-CoA + FAD <=> trans-Tetradec-2-enoyl-CoA + FADH2 (R03990, EC 1.3.99.-). Catalysed by acyl-CoA dehydrogenase: fadE.
6) trans-Tetradec-2-enoyl-CoA <=> (S)-3-Hydroxytetradecanoyl-CoA. (S)-3-Hydroxytetradecanoyl-CoA <=> trans-Tetradec-2-enoyl-CoA + H2O (R04740, EC 4.2.1.17). Catalysed by 3-hydroxyacyl-CoA dehydrogenase / enoyl-CoA hydratase / 3-hydroxybutyryl-CoA epimerase: CLM74_15825.
7) (S)-3-Hydroxytetradecanoyl-CoA <=> 3-Oxotetradecanoyl-CoA. (S)-3-Hydroxytetradecanoyl-CoA + NAD+ <=> 3-Oxotetradecanoyl-CoA + NADH (R04739, EC 1.1.1.35). Catalysed by 3-hydroxyacyl-CoA dehydrogenase / enoyl-CoA hydratase / 3-hydroxybutyryl-CoA epimerase: CLM74_15825; 3-hydroxyacyl-CoA dehydrogenase: CLM74_09320.
8) 3-Oxotetradecanoyl-CoA <=> Lauroyl-CoA + Acetyl-CoA. Lauroyl-CoA + Acetyl-CoA <=> CoA + 3-Oxotetradecanoyl-CoA (R03858, EC 2.3.1.16). Catalysed by acetyl-CoA acyltransferase: CLM74_09315.
9) Lauroyl-CoA => 2-trans-Dodecenoyl-CoA. Lauroyl-CoA + FAD <=> 2-trans-Dodecenoyl-CoA + FADH2 (R03857, EC 1.3.99.-). Catalysed by acyl-CoA dehydrogenase: fadE.
10) 2-trans-Dodecenoyl-CoA <=> (S)-3-Hydroxydodecanoyl-CoA. (S)-3-Hydroxydodecanoyl-CoA <=> 2-trans-Dodecenoyl-CoA + H2O (R04170, EC 4.2.1.17). Catalysed by 3-hydroxyacyl-CoA dehydrogenase / enoyl-CoA hydratase / 3-hydroxybutyryl-CoA epimerase: CLM74_15825.
11) (S)-3-Hydroxydodecanoyl-CoA <=> 3-Oxododecanoyl-CoA. (S)-3-Hydroxydodecanoyl-CoA + NAD+ <=> 3-Oxododecanoyl-CoA + NADH + H+ (R04741, EC 1.1.1.35). Catalysed by 3-hydroxyacyl-CoA dehydrogenase / enoyl-CoA hydratase / 3-hydroxybutyryl-CoA epimerase: CLM74_15825; 3-hydroxyacyl-CoA dehydrogenase: CLM74_09320.
12) 3-Oxododecanoyl-CoA <=> Decanoyl-CoA + Acetyl-CoA. Decanoyl-CoA + Acetyl-CoA <=> CoA + 3-Oxododecanoyl-CoA (R04742, EC 2.3.1.16). Catalysed by acetyl-CoA acyltransferase: CLM74_09315.
13) Decanoyl-CoA => trans-Dec-2-enoyl-CoA. Decanoyl-CoA + FAD <=> trans-Dec-2-enoyl-CoA + FADH2 (R04754, EC 1.3.99.-). Catalysed by acyl-CoA dehydrogenase: fadE.
14) trans-Dec-2-enoyl-CoA <=> (S)-Hydroxydecanoyl-CoA. (S)-Hydroxydecanoyl-CoA <=> trans-Dec-2-enoyl-CoA + H2O (R04744, EC 4.2.1.17). Catalysed by 3-hydroxyacyl-CoA dehydrogenase / enoyl-CoA hydratase / 3-hydroxybutyryl-CoA epimerase: CLM74_15825.
15) (S)-Hydroxydecanoyl-CoA <=> 3-Oxodecanoyl-CoA. (S)-Hydroxydecanoyl-CoA + NAD+ <=> 3-Oxodecanoyl-CoA + NADH + H+ (R04743, EC 1.1.1.35). Catalysed by 3-hydroxyacyl-CoA dehydrogenase: CLM74_09320.
16) 3-Oxodecanoyl-CoA <=> Octanoyl-CoA + Acetyl-CoA. Octanoyl-CoA + Acetyl-CoA <=> CoA + 3-Oxodecanoyl-CoA (R03778, EC 2.3.1.16). Catalysed by acetyl-CoA acyltransferase: CLM74_09315.
17) Octanoyl-CoA => trans-Oct-2-enoyl-CoA. Octanoyl-CoA + FAD <=> trans-Oct-2-enoyl-CoA + FADH2 (R03777, EC 1.3.99.-). Catalysed by acyl-CoA dehydrogenase: fadE.
18) trans-Oct-2-enoyl-CoA <=> (S)-3-Hydroxyoctanoyl-CoA. (S)-3-Hydroxyoctanoyl-CoA <=> trans-Oct-2-enoyl-CoA + H2O (R04746, EC 4.2.1.17). Catalysed by 3-hydroxyacyl-CoA dehydrogenase / enoyl-CoA hydratase / 3-hydroxybutyryl-CoA epimerase: CLM74_15825.
19) (S)-3-Hydroxyoctanoyl-CoA <=> 3-Oxooctanoyl-CoA. (S)-3-Hydroxyoctanoyl-CoA + NAD+ <=> 3-Oxooctanoyl-CoA + NADH + H+ (R04745, EC 1.1.1.35). Catalysed by 3-hydroxyacyl-CoA dehydrogenase / enoyl-CoA hydratase / 3-hydroxybutyryl-CoA epimerase: CLM74_15825; 3-hydroxyacyl-CoA dehydrogenase: CLM74_09320.
20) 3-Oxooctanoyl-CoA <=> Hexanoyl-CoA + Acetyl-CoA. Hexanoyl-CoA + Acetyl-CoA <=> CoA + 3-Oxooctanoyl-CoA (R04747, EC 2.3.1.16). Catalysed by acetyl-CoA acyltransferase: CLM74_09315.
21) Hexanoyl-CoA => trans-Hex-2-enoyl-CoA. Hexanoyl-CoA + FAD <=> trans-Hex-2-enoyl-CoA + FADH2 (R04751, EC 1.3.99.-). Catalysed by acyl-CoA dehydrogenase: fadE.
22) trans-Hex-2-enoyl-CoA <=> (S)-Hydroxyhexanoyl-CoA. (S)-Hydroxyhexanoyl-CoA <=> trans-Hex-2-enoyl-CoA + H2O (R04749, EC 4.2.1.17). Catalysed by 3-hydroxyacyl-CoA dehydrogenase / enoyl-CoA hydratase / 3-hydroxybutyryl-CoA epimerase: CLM74_15825.
23) (S)-Hydroxyhexanoyl-CoA <=> 3-Oxohexanoyl-CoA. (S)-Hydroxyhexanoyl-CoA + NAD+ <=> 3-Oxohexanoyl-CoA + NADH + H+ (R04748, EC 1.1.1.35). Catalysed by 3-hydroxyacyl-CoA dehydrogenase / enoyl-CoA hydratase / 3-hydroxybutyryl-CoA epimerase: CLM74_15825; 3-hydroxyacyl-CoA dehydrogenase: CLM74_09320.
24) 3-Oxohexanoyl-CoA <=> Butanoyl-CoA + Acetyl-CoA. Acetyl-CoA + Butanoyl-CoA <=> CoA + 3-Oxohexanoyl-CoA (R01177, EC 2.3.1.16, 2.3.1.9). Catalysed by acetyl-CoA C-acetyltransferase: CLM74_00680, CLM74_15685; acetyl-CoA acyltransferase: CLM74_09315.
25) Butanoyl-CoA => Crotonoyl-CoA. Butanoyl-CoA + FAD <=> FADH2 + Crotonoyl-CoA (R01175, EC 1.3.99.-). Catalysed by acyl-CoA dehydrogenase: fadE.
26) Crotonoyl-CoA <=> (S)-3-Hydroxybutanoyl-CoA. (S)-3-Hydroxybutanoyl-CoA <=> Crotonoyl-CoA + H2O (R03026, EC 4.2.1.17). Catalysed by 3-hydroxyacyl-CoA dehydrogenase / enoyl-CoA hydratase / 3-hydroxybutyryl-CoA epimerase: CLM74_15825.
27) (S)-3-Hydroxybutanoyl-CoA <=> Acetoacetyl-CoA. (S)-3-Hydroxybutanoyl-CoA + NAD+ <=> Acetoacetyl-CoA + NADH + H+ (R01975, EC 1.1.1.35). Catalysed by 3-hydroxyacyl-CoA dehydrogenase / enoyl-CoA hydratase / 3-hydroxybutyryl-CoA epimerase: CLM74_15825; 3-hydroxyacyl-CoA dehydrogenase: CLM74_09320.
28) Acetoacetyl-CoA <=> Acetyl-CoA. 2 Acetyl-CoA <=> CoA + Acetoacetyl-CoA (R00238, EC 2.3.1.16, 2.3.1.9). Catalysed by acetyl-CoA C-acetyltransferase: CLM74_00680, CLM74_15685; acetyl-CoA acyltransferase: CLM74_09315.

Further reactions:
Hexadecanoic acid <=> Palmitoyl-CoA. ATP + Hexadecanoic acid + CoA <=> AMP + Palmitoyl-CoA + Diphosphate (R01280, EC 6.2.1.3). Catalysed by long-chain-fatty-acid---CoA ligase: CLM74_10255.
(S)-3-Hydroxybutanoyl-CoA <=> (R)-3-Hydroxybutanoyl-CoA (R03276, EC 5.1.2.3). Catalysed by 3-hydroxyacyl-CoA dehydrogenase / enoyl-CoA hydratase / 3-hydroxybutyryl-CoA epimerase: CLM74_15825.
Glutaryl-CoA => Crotonoyl-CoA. Glutaryl-CoA + FAD <=> FADH2 + Crotonoyl-CoA + CO2 (R02487, EC 1.3.8.6). Catalysed by glutaryl-CoA dehydrogenase: CLM74_00885.
Primary alcohol <=> Aldehyde. Primary alcohol + NAD+ <=> Aldehyde + NADH + H+ (R00623, EC 1.1.1.1). Catalysed by S-(hydroxymethyl)glutathione dehydrogenase / alcohol dehydrogenase: CLM74_17830; alcohol dehydrogenase, propanol-preferring: CLM74_00140.
Aldehyde <=> Fatty acid. Aldehyde + NAD+ + H2O <=> Fatty acid + NADH + H+ (R00631, EC 1.2.1.3). Catalysed by aldehyde dehydrogenase (NAD+): CLM74_06565.

Modules complete in this genome:
beta-Oxidation, acyl-CoA synthesis (M00086)
beta-Oxidation (M00087)
